29380.14 (emmamglass/ProbioticsAndWomensHealth): Fluorobenzoate degradation
Organism: Staphylococcus caprae
7 reactions and 2 genes.
The model file names no subsystems; reactions are grouped by the subsystem or pathway that their identifiers have in BiGG, VMH, KEGG or MetaCyc, so a group may be only a fragment of its pathway.
The model names genes by KEGG entries, such as llu:AKJ09_01258. These are probably homologs, not this organism's own genes.

1. 5-fluoromuconolactone lactonohydrolase (rxn07908_c), EC 3.1.1.45
   5-Fluoromuconolactone + H2O <=> F- + 2 H+ + Maleylacetate  (cytosol)
   Genes: llu:AKJ09_01258

2. 4-fluoromuconolactone lactonohydrolase (rxn07909_c), EC 3.1.1.45
   4-Fluoromuconolactone + H2O <=> 2 H+ + F- + Maleylacetate  (cytosol)
   Genes: llu:AKJ09_01258

3. 4-fluorobenzoate,NADH:oxygen oxidoreductase (1,2-hydroxylating) (rxn07898_c), EC 1.14.12.10
   4-Fluorobenzoate + NADH + O2 + H+ <=> 4-Fluorocyclohexadiene-cis,cis-1,2-diol-1-carboxylate + NAD  (cytosol)
   Genes: dar:Daro_2780

4. 2-fluorobenzoate,NADH:oxygen oxidoreductase (1,2-hydroxylating) (rxn07889_c), EC 1.14.12.10
   2-Fluorobenzoate + NADH + O2 + H+ <=> 2-Fluorocyclohexadiene-cis,cis-1,2-diol-1-carboxylate + NAD  (cytosol)
   Genes: dar:Daro_2780

5. 3-fluorobenzoate,NADH:oxygen oxidoreductase (1,2-hydroxylating) (rxn07896_c), EC 1.14.12.10
   3-Fluorobenzoate + NADH + O2 + H+ <=> 3-Fluorocyclohexadiene-cis,cis-1,2-diol-1-carboxylate + NAD  (cytosol)
   Genes: dar:Daro_2780

6. 2-fluorobenzoate,NADH:oxygen oxidoreductase (1,2-hydroxylating) (rxn07890_c), EC 1.14.12.10
   NADH + O2 + H+ + 2-Fluorobenzoate <=> 6-Fluorocyclohexadiene-cis,cis-1,2-diol-1-carboxylate + NAD  (cytosol)
   Genes: dar:Daro_2780

7. 3-fluorobenzoate,NADH:oxygen oxidoreductase (1,2-hydroxylating) (rxn07897_c), EC 1.14.12.10
   NADH + O2 + H+ + 3-Fluorobenzoate <=> 5-Fluorocyclohexadiene-cis,cis-1,2-diol-1-carboxylate + NAD  (cytosol)
   Genes: dar:Daro_2780

Genes: llu:AKJ09_01258, dar:Daro_2780